Transport [c, ce] in Saccharomyces cerevisiae S288C
Subsystem of The Consensus Genome-Scale Metabolic Model of Yeast (hongzhonglu/digital_cell_course), a genome-scale metabolic model of Saccharomyces cerevisiae S288C. It holds 33 reactions and 7 genes.

1. ergosterol transport (r_1148)
   ergosterol [cell envelope] ⇌ ergosterol [cytoplasm]
   Genes: PDR11 or AUS1
   Evidence: PMID 17434796

2. fecosterol transport (r_1162)
   fecosterol [cell envelope] ⇌ fecosterol [cytoplasm]
   Genes: PDR11 or AUS1
   Evidence: PMID 17434796

3. (1->3)-beta-D-glucan transport (r_1543)
   (1->3)-beta-D-glucan [cell envelope] ⇌ (1->3)-beta-D-glucan [cytoplasm]

4. choline transport (r_1684)
   choline [cell envelope] ⇌ choline [cytoplasm]
   Genes: HNM1 or PNS1

5. zymosterol transport (r_2107)
   zymosterol [cell envelope] ⇌ zymosterol [cytoplasm]
   Genes: PDR11 or AUS1

6. ATP transport, cytoplasm-cell envelope (r_3601)
   ATP [cytoplasm] ⇌ ATP [cell envelope]

7. ADP transport, cytoplasm-cell envelope (r_3602)
   ADP [cytoplasm] ⇌ ADP [cell envelope]

8. H+ transport, cytoplasm-cell envelope (r_3603)
   H+ [cytoplasm] ⇌ H+ [cell envelope]

9. phosphate transport, cytoplasm-cell envelope (r_3605)
   phosphate [cytoplasm] ⇌ phosphate [cell envelope]
   Genes: PHO87 or PHO90 or PHO84

10. palmitate transport, cell envelope-cytoplasm (r_3608)
   palmitate [cell envelope] ⇌ palmitate [cytoplasm]

11. palmitoleate transport, cell envelope-cytoplasm (r_3609)
   palmitoleate [cell envelope] ⇌ palmitoleate [cytoplasm]

12. stearate transport, cell envelope-cytoplasm (r_3610)
   stearate [cell envelope] ⇌ stearate [cytoplasm]

13. oleate transport, cell envelope-cytoplasm (r_3611)
   oleate [cell envelope] ⇌ oleate [cytoplasm]

14. icosanoyl-CoA transport, cell envelope-cytoplasm (r_3612)
   icosanoyl-CoA [cell envelope] ⇌ icosanoyl-CoA [cytoplasm]

15. docosanoyl-CoA transport, cell envelope-cytoplasm (r_3613)
   docosanoyl-CoA [cell envelope] ⇌ docosanoyl-CoA [cytoplasm]

16. tetracosanoyl-CoA transport, cell envelope-cytoplasm (r_3614)
   tetracosanoyl-CoA [cell envelope] ⇌ tetracosanoyl-CoA [cytoplasm]

17. hexacosanoyl-CoA transport, cell envelope-cytoplasm (r_3615)
   hexacosanoyl-CoA [cell envelope] ⇌ hexacosanoyl-CoA [cytoplasm]

18. 1-phosphatidyl-1D-myo-inositol 4,5-bisphosphate (1-16:0, 2-16:1) transport, cell envelope-cytoplasm (r_3616)
   1-phosphatidyl-1D-myo-inositol 4,5-bisphosphate (1-16:0, 2-16:1) [cell envelope] ⇌ 1-phosphatidyl-1D-myo-inositol 4,5-bisphosphate (1-16:0, 2-16:1) [cytoplasm]

19. 1-phosphatidyl-1D-myo-inositol 4,5-bisphosphate (1-16:1, 2-16:1) transport, cell envelope-cytoplasm (r_3617)
   1-phosphatidyl-1D-myo-inositol 4,5-bisphosphate (1-16:1, 2-16:1) [cell envelope] ⇌ 1-phosphatidyl-1D-myo-inositol 4,5-bisphosphate (1-16:1, 2-16:1) [cytoplasm]

20. 1-phosphatidyl-1D-myo-inositol 4,5-bisphosphate (1-18:0, 2-16:1) transport, cell envelope-cytoplasm (r_3618)
   1-phosphatidyl-1D-myo-inositol 4,5-bisphosphate (1-18:0, 2-16:1) [cell envelope] ⇌ 1-phosphatidyl-1D-myo-inositol 4,5-bisphosphate (1-18:0, 2-16:1) [cytoplasm]

21. 1-phosphatidyl-1D-myo-inositol 4,5-bisphosphate (1-18:1, 2-16:1) transport, cell envelope-cytoplasm (r_3619)
   1-phosphatidyl-1D-myo-inositol 4,5-bisphosphate (1-18:1, 2-16:1) [cell envelope] ⇌ 1-phosphatidyl-1D-myo-inositol 4,5-bisphosphate (1-18:1, 2-16:1) [cytoplasm]

22. 1-phosphatidyl-1D-myo-inositol 4,5-bisphosphate (1-16:0, 2-18:1) transport, cell envelope-cytoplasm (r_3620)
   1-phosphatidyl-1D-myo-inositol 4,5-bisphosphate (1-16:0, 2-18:1) [cell envelope] ⇌ 1-phosphatidyl-1D-myo-inositol 4,5-bisphosphate (1-16:0, 2-18:1) [cytoplasm]

23. 1-phosphatidyl-1D-myo-inositol 4,5-bisphosphate (1-16:1, 2-18:1) transport, cell envelope-cytoplasm (r_3621)
   1-phosphatidyl-1D-myo-inositol 4,5-bisphosphate (1-16:1, 2-18:1) [cell envelope] ⇌ 1-phosphatidyl-1D-myo-inositol 4,5-bisphosphate (1-16:1, 2-18:1) [cytoplasm]

24. 1-phosphatidyl-1D-myo-inositol 4,5-bisphosphate (1-18:0, 2-18:1) transport, cell envelope-cytoplasm (r_3622)
   1-phosphatidyl-1D-myo-inositol 4,5-bisphosphate (1-18:0, 2-18:1) [cell envelope] ⇌ 1-phosphatidyl-1D-myo-inositol 4,5-bisphosphate (1-18:0, 2-18:1) [cytoplasm]

25. 1-phosphatidyl-1D-myo-inositol 4,5-bisphosphate (1-18:1, 2-18:1) transport, cell envelope-cytoplasm (r_3623)
   1-phosphatidyl-1D-myo-inositol 4,5-bisphosphate (1-18:1, 2-18:1) [cell envelope] ⇌ 1-phosphatidyl-1D-myo-inositol 4,5-bisphosphate (1-18:1, 2-18:1) [cytoplasm]

26. 1-phosphatidyl-1D-myo-inositol 4-phosphate (1-16:0, 2-16:1) transport, cell envelope-cytoplasm (r_3624)
   1-phosphatidyl-1D-myo-inositol 4-phosphate (1-16:0, 2-16:1) [cell envelope] ⇌ 1-phosphatidyl-1D-myo-inositol 4-phosphate (1-16:0, 2-16:1) [cytoplasm]

27. 1-phosphatidyl-1D-myo-inositol 4-phosphate (1-16:1, 2-16:1) transport, cell envelope-cytoplasm (r_3625)
   1-phosphatidyl-1D-myo-inositol 4-phosphate (1-16:1, 2-16:1) [cell envelope] ⇌ 1-phosphatidyl-1D-myo-inositol 4-phosphate (1-16:1, 2-16:1) [cytoplasm]

28. 1-phosphatidyl-1D-myo-inositol 4-phosphate (1-18:0, 2-16:1) transport, cell envelope-cytoplasm (r_3626)
   1-phosphatidyl-1D-myo-inositol 4-phosphate (1-18:0, 2-16:1) [cell envelope] ⇌ 1-phosphatidyl-1D-myo-inositol 4-phosphate (1-18:0, 2-16:1) [cytoplasm]

29. 1-phosphatidyl-1D-myo-inositol 4-phosphate (1-18:1, 2-16:1) transport, cell envelope-cytoplasm (r_3627)
   1-phosphatidyl-1D-myo-inositol 4-phosphate (1-18:1, 2-16:1) [cell envelope] ⇌ 1-phosphatidyl-1D-myo-inositol 4-phosphate (1-18:1, 2-16:1) [cytoplasm]

30. 1-phosphatidyl-1D-myo-inositol 4-phosphate (1-16:0, 2-18:1) transport, cell envelope-cytoplasm (r_3628)
   1-phosphatidyl-1D-myo-inositol 4-phosphate (1-16:0, 2-18:1) [cell envelope] ⇌ 1-phosphatidyl-1D-myo-inositol 4-phosphate (1-16:0, 2-18:1) [cytoplasm]

31. 1-phosphatidyl-1D-myo-inositol 4-phosphate (1-16:1, 2-18:1) transport, cell envelope-cytoplasm (r_3629)
   1-phosphatidyl-1D-myo-inositol 4-phosphate (1-16:1, 2-18:1) [cell envelope] ⇌ 1-phosphatidyl-1D-myo-inositol 4-phosphate (1-16:1, 2-18:1) [cytoplasm]

32. 1-phosphatidyl-1D-myo-inositol 4-phosphate (1-18:0, 2-18:1) transport, cell envelope-cytoplasm (r_3630)
   1-phosphatidyl-1D-myo-inositol 4-phosphate (1-18:0, 2-18:1) [cell envelope] ⇌ 1-phosphatidyl-1D-myo-inositol 4-phosphate (1-18:0, 2-18:1) [cytoplasm]

33. 1-phosphatidyl-1D-myo-inositol 4-phosphate (1-18:1, 2-18:1) transport, cell envelope-cytoplasm (r_3631)
   1-phosphatidyl-1D-myo-inositol 4-phosphate (1-18:1, 2-18:1) [cell envelope] ⇌ 1-phosphatidyl-1D-myo-inositol 4-phosphate (1-18:1, 2-18:1) [cytoplasm]